One subsystem of Path2Models BMID000000140860, a genome-scale metabolic model of Myxococcus xanthus (strain DK 1622): 3 reactions and 3 genes.
The model assigns no subsystems; reactions are grouped by the KEGG pathway of their KEGG reaction, so a group may be only a fragment of its pathway. Arrows are two-way because the pipeline did not curate directions.

- 3-methyl-2-oxobutanoate + L-glutamate <=> L-valine zwitterion + 2-oxoglutarate in the intracellular. L-Valine:2-oxoglutarate aminotransferase (EC 2.6.1.42, 2.6.1.6), encoded by MXAN_RS14465 [MXAN_2987] or MXAN_RS05155 [MXAN_1074] or MetaCyc_GIWU_2960_MONOMER.
- 2-oxoglutarate + L-isoleucine zwitterion <=> (S)-3-methyl-2-oxovalerate + L-glutamate in the intracellular. L-Isoleucine:2-oxoglutarate aminotransferase (EC 2.6.1.42, 2.6.1.67), encoded by MXAN_RS14465 [MXAN_2987] or MXAN_RS05155 [MXAN_1074] or MetaCyc_GIWU_2960_MONOMER.
- 4-methyl-2-oxopentanoate + L-glutamate <=> L-leucine zwitterion + 2-oxoglutarate in the intracellular. L-Leucine:2-oxoglutarate aminotransferase (EC 2.6.1.42, 2.6.1.6, 2.6.1.67), encoded by MXAN_RS14465 [MXAN_2987] or MXAN_RS05155 [MXAN_1074] or MetaCyc_GIWU_2960_MONOMER.

Subsystem: Glucosinolate biosynthesis